Glycerophospholipid metabolism in Alistipes indistinctus YIT 12060
Subsystem of . (ModelSEED/MicrobiomeNotebooks), a genome-scale metabolic model of Alistipes indistinctus YIT 12060. It holds 10 reactions and 3 genes.
The model file names no subsystems; reactions are grouped by the subsystem or pathway that their identifiers have in BiGG, VMH, KEGG or MetaCyc, so a group may be only a fragment of its pathway.

1. sn-Glycero-3-phosphocholine glycerophosphohydrolase, EC 3.1.4.2, 3.1.4.46
   H2O + Glycerophosphocholine => H+ + Glycerol-3-phosphate + Choline  (cytosol)
   Genes: KIHMBJ_06420

2. sn-Glycerol-3-phosphate:NADP+ 2-oxidoreductase, EC 1.1.1.94
   NADP + Glycerol-3-phosphate <=> NADPH + H+ + Glycerone-phosphate  (cytosol)
   Genes: KIHMBJ_04780

3. sn-Glycerol-3-phosphate:NAD+ 2-oxidoreductase, EC 1.1.1.8, 1.1.1.94
   NAD + Glycerol-3-phosphate <=> NADH + H+ + Glycerone-phosphate  (cytosol)
   Genes: KIHMBJ_04780

4. sn-Glycerol-1-phosphate:NADP 2-oxidoreductase, EC 1.1.1.261
   NADP + DL-Glyceryl 1-phosphate <=> NADPH + H+ + Glycerone-phosphate  (cytosol)
   Genes: KIHMBJ_11585

5. Geranylgeranyl diphosphate:sn-glyceryl phosphate geranylgeranyltransferase, EC 2.5.1.41
   Glycerol-3-phosphate + Geranylgeranyl diphosphate => sn-3-O-(Geranylgeranyl)glycerol 1-phosphate + PPi  (cytosol)

6. Geranylgeranyl diphosphate:sn-3-O-(geranylgeranyl)glycerol 1-phosphate geranylgeranyltransferase, EC 2.5.1.42
   Geranylgeranyl diphosphate + sn-3-O-(Geranylgeranyl)glycerol 1-phosphate => 2,3-Bis-O-(geranylgeranyl)glycerol 1-phosphate + PPi + H+  (cytosol)

7. CTP:2,3-bis-O-(geranylgeranyl)-sn-glycerol-1-phosphatecytidylyltransferase, EC 2.7.7.67
   CTP + 2,3-Bis-O-(geranylgeranyl)glycerol 1-phosphate => PPi + CDP-2,3-bis-O-(geranylgeranyl)-sn-glycerol  (cytosol)

8. CDP-2,3-bis-O-(geranylgeranyl)-sn-glycerol:L-serine 2,3-bis-O-(geranylgeranyl)-sn-glycerol phosphotransferase, EC 2.7.8.38
   CDP-2,3-bis-O-(geranylgeranyl)-sn-glycerol + L-Serine => CMP + H+ + (2S,8S,12E,16E,20E)-2-azaniumyl-13,17,21,25-tetramethyl-5-oxido-8-{[(2E,6E,10E)-3,7,11,15-tetramethylhexadeca-2,6,10,14-tetraen-1-yl]oxy}-4,6,10-trioxa-5-phosphahexacosa-12,16,20,24-tetraen-1-oate 5-oxide  (cytosol)

9. 2,3-bis-(O-phytany)l-sn-glycerol 1-phosphate:NAD+ oxidoreductase, EC 1.3.1.101
   8 NADH + 8 H+ + 2,3-Bis-O-(geranylgeranyl)glycerol 1-phosphate => 8 NAD + (2S)-2,3-bis{[(3R,7R,11R)-3,7,11,15-tetramethylhexadecyl]oxy}propyl phosphate  (cytosol)

10. sn-Glycero-3-phosphoethanolamine glycerophosphohydrolase, EC 3.1.4.2, 3.1.4.46
   H2O + Glycerophosphoethanolamine => H+ + Glycerol-3-phosphate + Aminoethanol  (cytosol)
   Genes: KIHMBJ_06420

Genes: KIHMBJ_04780, KIHMBJ_06420, KIHMBJ_11585